GCF_000024405.1 (allons42/eBiota): genome-scale metabolic model of an organism or community that the file does not name
File GCF_000024405.1.xml in the GitHub repository allons42/eBiota.
Description: This model was built with CarveMe version 1.4.1

The model has 1880 reactions, 1319 metabolites and 876 genes. Metabolites by compartment: cytosol 870, periplasm 244, extracellular space 205.
The model file names no subsystems; reactions are grouped by the subsystem or pathway that their identifiers have in BiGG, VMH, KEGG or MetaCyc, so a group may be only a fragment of its pathway.

Subsystems (reactions, genes):
- Exchange and demand reactions: 204, 0
- Transport, Inner Membrane: 173, 98
- Glycerophospholipid metabolism: 125, 12
- Cofactor and Prosthetic Group Biosynthesis: 122, 91
- Transport: 121, 166
- Cell Envelope Biosynthesis: 116, 39
- Alternate Carbon Metabolism: 112, 132
- Transport, Outer Membrane Porin: 106, 5
- Nucleotide Salvage Pathway: 100, 51
- Lipopolysaccharide Biosynthesis / Recycling: 57, 24
- Inorganic Ion Transport and Metabolism: 43, 27
- Transport, extracellular: 34, 26
- Murein Recycling: 31, 15
- Transport, Outer Membrane: 27, 7
- Purine and Pyrimidine Biosynthesis: 22, 22
- Glycolysis / Gluconeogenesis: 22, 34
- Arginine and proline metabolism: 20, 19
- Tyrosine, Tryptophan, and Phenylalanine Metabolism: 20, 17
- Valine, leucine, and isoleucine metabolism: 19, 11
- Methionine Metabolism: 17, 12
- Folate Metabolism: 16, 10
- Membrane Lipid Metabolism: 15, 14
- Amino acids and related molecules: 15, 10
- Reactions with no subsystem: 15, 15
- Oxidative Phosphorylation: 15, 8
- Fatty acid synthesis: 15, 6
- Threonine and Lysine Metabolism: 13, 14
- Pyruvate metabolism: 12, 19
- Cysteine Metabolism: 11, 12
- Murein Biosynthesis: 11, 4
- Histidine metabolism: 10, 13
- Glycine and Serine Metabolism: 10, 13
- Pentose phosphate pathway: 10, 19
- Citric Acid Cycle: 9, 9
- Carbohydrates and related molecules: 9, 10
- Membrane Metabolism: 9, 0
- Nitrogen metabolism: 8, 7
- Vitamins and Cofactor Biosynthesis: 7, 5
- Energy Metabolism: 7, 10
- Aromatic Compound degradation: 6, 2
- Alanine and Aspartate Metabolism: 6, 9
- Nucleotides and nucleic acids: 5, 2
- Aromatic Compounds Degradation, B Ketoadipate pathway: 5, 1
- Galactose metabolism: 5, 5
- Starch and sucrose metabolism: 5, 4
- Fatty Acid Metabolism: 5, 0
- Butanoate metabolism: 4, 2
- Glycine, serine and threonine metabolism: 4, 2
- Pyrimidine metabolism: 4, 3
- Valine, leucine and isoleucine degradation: 4, 2
- Glutamate metabolism: 4, 6
- Anaplerotic Reactions: 4, 3
- NAD Metabolism: 4, 5
- Central Metabolism: 3, 3
- Aromatic Acid Breakdown: 3, 2
- Tyrosine metabolism: 3, 2
- Riboflavin metabolism: 3, 3
- Lysine biosynthesis: 3, 2
- Nucleotide Metabolism: 3, 2
- Glycerolipid metabolism: 3, 6
- Purine metabolism: 3, 2
- Methylglyoxal Metabolism: 3, 7
- ATP-driven transport: 3, 10
- 4 hydroxyphenylacetate catabolism: 3, 2
- Fatty acid activation: 3, 1
- Fructose and mannose metabolism: 3, 7
- Glycine, serine, alanine, and threonine metabolism: 3, 2
- Amino Acid Metabolism: 3, 5
- Nucleotides: 2, 2
- Sulfur metabolism: 2, 0
- Folate biosynthesis: 2, 2
- Glyoxylate Metabolism: 2, 2
- Lipids: 2, 5
- Nitrite metabolism: 2, 2
- Propanoate metabolism: 2, 1
- Biomass and maintenance functions: 2, 3
- Gluconeogenesis: 2, 0
- Respiration: 2, 2
- Benzoate degradation: 1, 0
- Vitamins & Cofactor Biosynthesis: 1, 1
- Alternate Carbon, Butanediol Metabolism: 1, 4
- Coenzymes and prosthetic groups: 1, 0
- IMP Biosynthesis: 1, 1
- Phenylalanine, tyrosine and tryptophan biosynthesis: 1, 1
- beta-Alanine metabolism: 1, 0
- Other Amino Acid Metabolism: 1, 1
- Alternate Carbon and Nitrogen source, Amines and Polyamines Metabolism: 1, 1
- Phenylacetyl-CoA pathway: 1, 1
- Fatty Acid Degradation: 1, 1
- Methane metabolism: 1, 2
- Wood Ljungadhl Pathway: 1, 1
- Phosphate and sulfur: 1, 0
- Iron uptake and metabolism: 1, 1
- Membrane bioenergetics: 1, 1
- Photosynthesis: 1, 1
- One carbon pool by folate: 1, 0
- Glyoxylate and dicarboxylate metabolism: 1, 1
- Calvin cycle/Pentose phosphate pathway: 1, 0
- Citrate cycle (TCA cycle): 1, 1
- Fatty acid elongation: 1, 5
- Anaplerotic Pathway: 1, 1
- 1 2 Propanediol Catabolism: 1, 2
- Inositol Metabolism: 1, 1
- Oxidoreduction of electron transfer metabolites: 1, 1
- Nicotinate and nicotinamide metabolism: 1, 1
- Nitrate Reduction Pathway: 1, 3
- ORN transport: 1, 2
- Photorespiration/Glyoxylate Degredation: 1, 1
- TCA cycle: 1, 1
- Phenylalanine metabolism: 1, 1
- Vitamin B6 metabolism: 1, 1
- Raffinose Metabolism: 1, 2
- Alternate Carbon source: 1, 1
- PEP-dependent transporter: 1, 5
- Secondary transporters: 1, 1
- Alanine, aspartate and glutamate metabolism: 1, 1
- Lipopolysaccharide biosynthesis: 1, 1
- Cofactor and Prosthetic Group Metabolism: 1, 3
- Thiamine metabolism: 1, 1
- Tryptophan metabolism: 1, 1

Biomass reaction Biomass reaction: 0.000215957 10-Formyltetrahydrofolate + 0.497466 L-Alanine + 0.000215957 S-Adenosyl-L-methionine + 0.286451 L-Arginine + 0.233442 L-Asparagine + 0.233442 L-Aspartate + 52.4155 ATP + 0.00504062 Calcium + 0.00504062 Chloride + 0.000557809 Coenzyme A + 9.68419e-05 Co2+ + 0.129292 CTP + 0.000686609 Cu2+ + 0.0886878 L-Cysteine + 0.0253397 DATP + 0.0261638 DCTP + 0.0261638 DGTP + 0.0253397 DTTP + 0.000215957 Flavin adenine dinucleotide oxidized + 0.00650293 Fe2+ + 0.00756142 Fe3+ + 0.254849 L-Glutamine + 0.254849 L-Glutamate + 0.59329 Glycine + 0.208303 GTP + 47.0666 H2O + 0.0917461 L-Histidine + 0.281354 L-Isoleucine + 0.189029 Potassium + 0.436303 L-Leucine + 0.332324 L-Lysine + 0.148832 L-Methionine + 0.00840103 Magnesium + 0.000215957 5,10-Methylenetetrahydrofolate + 0.000669178 Mn2+ + 9.68419e-05 Menaquinol 8 + 0.00177318 Nicotinamide adenine dinucleotide + 0.000432883 Nicotinamide adenine dinucleotide phosphate + 0.179414 L-Phenylalanine + 0.214074 L-Proline + 0.000215957 Pyridoxal 5'-phosphate + 0.000215957 Riboflavin + 0.208977 L-Serine + 0.004201 Sulfate + 0.000215957 5,6,7,8-Tetrahydrofolate + 0.000215957 Thiamine diphosphate + 0.245675 L-Threonine + 0.0550478 L-Tryptophan + 0.133541 L-Tyrosine + 0.0968419 Undecaprenyl-diphospho-N-acetylmuramoyl-(N-acetylglucosamine)-L-ala-D-glu-meso-2,6-diaminopimeloyl-D-ala-D-ala + 0.139553 UTP + 0.409798 L-Valine + 0.000330231 Zinc => 52.2462 ADP + 52.2462 H+ + 52.242 Phosphate + 0.749462 Diphosphate